Model Exported from COBRA Toolbox (emilpaulitz/PCM): MetaCyc:TCA cycle variation V (plant)
Organism: Arabidopsis thaliana
6 reactions and 17 genes.

- Nicotinamide adenine dinucleotide + Malate <=> Nicotinamide adenine dinucleotide - reduced + Oxaloacetate + H+, proton in the chloroplast. (S)-malate:NAD+ oxidoreductase (EC 1.1.1.37), encoded by IHE45_05G219100 or IHE45_19G024900.
- H2O, water + [FA0705] CoA 2:0 [Acetyl coenzyme A] + Oxaloacetate => Coenzyme A + H+, proton + Citrate in the chloroplast. acetyl-CoA:oxaloacetate C-acetyltransferase (thioester-hydrolysing) (EC 2.3.3.1, 2.3.3.3, 2.3.3.5, 2.3.3.16), encoded by lcl_JAFBII010000005.1_prot_KAH7684355.1_3818.
- Citrate <=> H2O, water + cis-Aconitate in the chloroplast. citrate hydro-lyase (cis-aconitate-forming) (EC 4.2.1.3), encoded by IHE45_02G022400 or IHE45_14G044100 or IHE45_19G003700 or lcl_JAFBII010000002.1_prot_KAH7690070.1_376 or lcl_JAFBII010000014.1_prot_KAH7663293.1_675 or lcl_JAFBII010000019.1_prot_KAH7652241.1_58 or lcl_JAFBII010000019.1_prot_KAH7652242.1_59 or lcl_JAFBII010000019.1_prot_KAH7652243.1_60.
- Malate <=> H2O, water + Fumarate in the chloroplast. (S)-malate hydro-lyase (fumarate-forming) (EC 4.2.1.2), encoded by A0A178U603. Imported from aragem model, gpr from Uniprot
- Nicotinamide adenine dinucleotide + Malate => Nicotinamide adenine dinucleotide - reduced + CO2, carbon dioxide + Pyruvate in the chloroplast. (S)-malate:NAD+ oxidoreductase (decarboxylating) (EC 1.1.1.38, 1.1.1.39), no gene assigned. Imported from aragem model, gpr from Uniprot
- Nicotinamide adenine dinucleotide + Coenzyme A + alpha-Ketoglutarate, 2-Oxoglutarate => Nicotinamide adenine dinucleotide - reduced + CO2, carbon dioxide + Succinyl-CoA in the chloroplast. 2-oxoglutarate:NAD+ 2-oxidoreductase (CoA-succinylating); (EC 1.2.1.105), encoded by GRMZM2G152958_T02.CDS or GRMZM2G152958_T01.CDS or GRMZM2G145595_T02.CDS or GRMZM2G145595_T01.CDS or GRMZM2G073774_T01.CDS. Evidence and GPR from Uniprot or BRENDA